BiGGr 300269_12: Cofactor and Prosthetic Group Metabolism
Organism: Shigella sonnei Ss046 (genome 300269.12)
5 reactions and 7 genes.
The model file names no subsystems; reactions are grouped by the subsystem or pathway that their identifiers have in BiGG, VMH, KEGG or MetaCyc, so a group may be only a fragment of its pathway.

1. riboflavin synthase (RBFSa_1)
   5-amino-6-(D-ribitylamino)uracil + (2S)-2-hydroxy-3-oxobutyl phosphate(2-) → 6,7-dimethyl-8-(1-D-ribityl)lumazine + 2 H2O + phosphate  (cytosol)
   Genes: JJOIKOHH_00411

2. pyridoxal kinase (PYDXK_1)
   ATP(4-) + pyridoxal → ADP(3-) + hydron + pyridoxal 5'-phosphate(2-)  (cytosol)
   Genes: JJOIKOHH_02745 or JJOIKOHH_01636

3. superoxide dismutase (SPODM_1)
   2 hydron + 2 superoxide → hydrogen peroxide + dioxygen  (cytosol)
   Genes: JJOIKOHH_04444 or JJOIKOHH_01615

4. hydroxyethylthiazole kinase (HETZK_1)
   5-(2-hydroxyethyl)-4-methylthiazole + ATP(4-) → 4-methyl-5-(2-phosphonatooxyethyl)thiazole(2-) + ADP(3-) + hydron  (cytosol)
   Genes: JJOIKOHH_02351

5. phosphopantothenate-cysteine ligase (PPNCL2_1)
   (R)-4'-phosphonatopantothenate(3-) + CTP(4-) + L-cysteine zwitterion → N-[(R)-4-phosphonatopantothenoyl]-L-cysteinate(3-) + cytidine 5'-monophosphate(2-) + hydron + diphosphate(3-)  (cytosol)
   Genes: JJOIKOHH_04087